One subsystem of R_gnavus (DriesClose/Validation-PaRMMoSaHN), a genome-scale metabolic model of an organism or community that the file does not name: 33 reactions.

- ATP + CoA + Butyrate -> PPi + H+ + AMP + Butyryl-CoA in the cytosol. Butanoate:CoA ligase (AMP-forming) (EC 6.2.1.3), no gene assigned. KEGG R01176; MetaNetX MNXR106852.
- ATP + CoA + Palmitate -> PPi + H+ + AMP + Palmitoyl-CoA in the cytosol. Palmitate:CoA ligase (AMP-forming) (EC 6.2.1.3), no gene assigned. KEGG R01280; MetaNetX MNXR99153.
- ATP + CoA + fa1 -> PPi + AMP + fa1coa in the cytosol. FACOAL140(ISO) (EC 6.2.1.3), no gene assigned.
- ATP + CoA + fa4 -> PPi + AMP + fa4coa in the cytosol. FACOAL150(anteiso) (EC 6.2.1.3), no gene assigned.
- ATP + CoA + fa3 -> PPi + AMP + fa3coa in the cytosol. FACOAL150(ISO) (EC 6.2.1.3), no gene assigned.
- ATP + CoA + fa6 -> PPi + AMP + fa6coa in the cytosol. FACOAL160(ISO) (EC 6.2.1.3), no gene assigned.
- ATP + CoA + fa12 -> PPi + AMP + fa12coa in the cytosol. FACOAL170(anteiso) (EC 6.2.1.3), no gene assigned.
- ATP + CoA + fa11 -> PPi + AMP + fa11coa in the cytosol. FACOAL170(ISO) (EC 6.2.1.3), no gene assigned.
- ATP + CoA + Myristic acid -> PPi + H+ + AMP + Myristoyl-CoA in the cytosol. acyl-coenzyme A ligase (EC 6.2.1.3), no gene assigned.
- ATP [cytosol] + CoA [cytosol] + H+ [extracellular space] + Decanoate [extracellular space] -> PPi [cytosol] + 2 H+ [cytosol] + AMP [cytosol] + Decanoyl-CoA [cytosol]. fatty-acid-CoA ligase (decanoate transport via vectoral Co-A coupling) (EC 6.2.1.3), no gene assigned.
- ATP [cytosol] + CoA [cytosol] + H+ [extracellular space] + ddca [extracellular space] -> PPi [cytosol] + 2 H+ [cytosol] + AMP [cytosol] + Lauroyl-CoA [cytosol]. fatty-acid-CoA ligase (dodecanoate transport via vectoral Co-A coupling) (EC 6.2.1.3), no gene assigned.
- ATP [cytosol] + CoA [cytosol] + H+ [extracellular space] + Myristic acid [extracellular space] -> PPi [cytosol] + 2 H+ [cytosol] + AMP [cytosol] + Myristoyl-CoA [cytosol]. fatty-acid-CoA ligase (tetradecanoate transport via vectoral Co-A coupling) (EC 6.2.1.3), no gene assigned.
- ATP [cytosol] + CoA [cytosol] + H+ [extracellular space] + tetradecenoate [extracellular space] -> PPi [cytosol] + H+ [cytosol] + AMP [cytosol] + Tetradecenoyl-CoA [cytosol]. fatty-acid-CoA ligase (tetradecenoate transport via vectoral Co-A coupling) (EC 6.2.1.3), no gene assigned.
- ATP [cytosol] + CoA [cytosol] + H+ [extracellular space] + Palmitate [extracellular space] -> PPi [cytosol] + 2 H+ [cytosol] + AMP [cytosol] + Palmitoyl-CoA [cytosol]. fatty-acid-CoA ligase (hexadecanoate transport via vectoral Co-A coupling) (EC 6.2.1.3), no gene assigned.
- ATP [cytosol] + CoA [cytosol] + H+ [extracellular space] + hexadecenoate [extracellular space] -> PPi [cytosol] + H+ [cytosol] + AMP [cytosol] + Hexadecenoyl-CoA [cytosol]. fatty-acid-CoA ligase (hexadecenoate transport via vectoral Co-A coupling) (EC 6.2.1.3), no gene assigned.
- ATP [cytosol] + CoA [cytosol] + H+ [extracellular space] + ocdca [extracellular space] -> PPi [cytosol] + 2 H+ [cytosol] + AMP [cytosol] + strcoa [cytosol]. fatty-acid-CoA ligase (octadecanoate transport via vectoral Co-A coupling) (EC 6.2.1.3), no gene assigned.
- ATP [cytosol] + CoA [cytosol] + H+ [extracellular space] + octadecenoate [extracellular space] -> PPi [cytosol] + H+ [cytosol] + AMP [cytosol] + Octadecenoyl-CoA [cytosol]. fatty-acid-CoA ligase (octadecenoate transport via vectoral Co-A coupling) (EC 6.2.1.3), no gene assigned.
- ATP [cytosol] + CoA [cytosol] + H+ [extracellular space] + Hexanoate [extracellular space] -> PPi [cytosol] + 2 H+ [cytosol] + AMP [cytosol] + Hexanoyl-CoA [cytosol]. fatty-acid-CoA ligase (hexanoate transport via vectoral Co-A coupling) (EC 6.2.1.3), no gene assigned.
- ATP [cytosol] + CoA [cytosol] + H+ [extracellular space] + octanoate [extracellular space] -> PPi [cytosol] + 2 H+ [cytosol] + AMP [cytosol] + Octanoyl-CoA [cytosol]. fatty-acid-CoA ligase (octanoate transport via vectoral Co-A coupling) (EC 6.2.1.3), no gene assigned.
- ATP + CoA + octanoate -> PPi + H+ + AMP + Octanoyl-CoA in the cytosol. octanoyl-CoA ligase (EC 6.2.1.3), no gene assigned. MetaNetX MNXR99205.
- ATP + CoA + octadecynoate -> PPi + AMP + Octadecynoyl-CoA in the cytosol. fatty-acid--CoA ligase (octadecynoate) (EC 6.2.1.3), no gene assigned.
- ATP + CoA + ocdca -> PPi + H+ + AMP + strcoa in the cytosol. acyl-coenzyme A ligase (EC 6.2.1.3), no gene assigned. MetaNetX MNXR99164.
- ATP + CoA + ddca -> PPi + H+ + AMP + Lauroyl-CoA in the cytosol. acyl-coenzyme A ligase (EC 6.2.1.3), no gene assigned. MetaNetX MNXR120051.
- ATP + CoA + Decanoate -> PPi + H+ + AMP + Decanoyl-CoA in the cytosol. fatty-acid--CoA ligase (decanoate), peroxisomal (EC 6.2.1.3), no gene assigned. MetaNetX MNXR118203.
- ATP + CoA + Fatty acid (Iso-C16:1) <-> PPi + H+ + AMP + Iso-C16:1 CoA in the cytosol. fatty-acid--CoA ligase (Iso-C16:1) (EC 6.2.1.3), no gene assigned.
- ATP + CoA + Fatty acid (Anteiso-C17:1) <-> PPi + H+ + AMP + Anteiso-C17:1 CoA in the cytosol. fatty-acid--CoA ligase (anteiso-C17:1) (EC 6.2.1.3), no gene assigned.
- ATP + CoA + Fatty acid (Iso-C17:1) <-> PPi + H+ + AMP + Iso-C17:1 CoA in the cytosol. fatty-acid--CoA ligase (Iso-C17:1) (EC 6.2.1.3), no gene assigned.
- ATP + CoA + fa1 -> PPi + AMP + Iso-C14:0 CoA in the cytosol. fatty-acid--CoA ligase (Iso-C14:0) (EC 6.2.1.3), no gene assigned.
- ATP + CoA + fa4 -> PPi + AMP + Anteiso-C15:0 CoA in the cytosol. fatty-acid--CoA ligase (anteiso-C15:0) (EC 6.2.1.3), no gene assigned.
- ATP + CoA + fa3 -> PPi + AMP + Iso-C15:0 CoA in the cytosol. fatty-acid--CoA ligase (Iso-C15:0) (EC 6.2.1.3), no gene assigned.
- ATP + CoA + fa6 -> PPi + AMP + Iso-C16:0 CoA in the cytosol. fatty-acid--CoA ligase (Iso-C16:0) (EC 6.2.1.3), no gene assigned.
- ATP + CoA + fa11 -> PPi + AMP + Iso-C17:0 CoA in the cytosol. fatty-acid--CoA ligase (Iso-C17:0) (EC 6.2.1.3), no gene assigned.
- ATP + CoA + Oleate -> PPi + H+ + AMP + cis-octadec-9-enoyl-coa in the cytosol. acyl coa transferase (c18:1(c9)) (EC 6.2.1.3), no gene assigned. MetaNetX MNXR122919.

Subsystem: long-chain fatty acid activation